Pathway: Metabolic pathways - Sinorhizobium fredii HH103 (part 2 of 10)
KEGG pathway sfh01100
Organism: Sinorhizobium fredii HH103 (Prokaryotes > Bacteria > Alphaproteobacteria > Sinorhizobium)
The steps and any description are KEGG's general ones. This genome's genes are matched to them by orthology.

[Lysine biosynthesis, succinyl-DAP pathway, aspartate => lysine (module M00016, complete in this genome)]
3. L-Aspartate 4-semialdehyde <=> (2S,4S)-4-Hydroxy-2,3,4,5-tetrahydrodipicolinate. L-Aspartate 4-semialdehyde + Pyruvate <=> (2S,4S)-4-Hydroxy-2,3,4,5-tetrahydrodipicolinate + H2O (R10147, EC 4.3.3.7). Catalysed by 4-hydroxy-tetrahydrodipicolinate synthase: SFHH103_03028, SFHH103_04922, SFHH103_05015, SFHH103_05084, dapA (SFHH103_05500), SFHH103_06350, dapA (SFHH103_06824).
4. (2S,4S)-4-Hydroxy-2,3,4,5-tetrahydrodipicolinate <=> 2,3,4,5-Tetrahydrodipicolinate. 2,3,4,5-Tetrahydrodipicolinate + NAD+ + H2O <=> (2S,4S)-4-Hydroxy-2,3,4,5-tetrahydrodipicolinate + NADH + H+ (R04198, EC 1.17.1.8). Catalysed by 4-hydroxy-tetrahydrodipicolinate reductase: dapB (SFHH103_03660). Alternatively: 2,3,4,5-Tetrahydrodipicolinate + NADP+ + H2O <=> (2S,4S)-4-Hydroxy-2,3,4,5-tetrahydrodipicolinate + NADPH + H+ (R04199, EC 1.17.1.8). Catalysed by 4-hydroxy-tetrahydrodipicolinate reductase: dapB.
5. 2,3,4,5-Tetrahydrodipicolinate <=> N-Succinyl-2-L-amino-6-oxoheptanedioate. Succinyl-CoA + 2,3,4,5-Tetrahydrodipicolinate + H2O <=> CoA + N-Succinyl-2-L-amino-6-oxoheptanedioate (R04365, EC 2.3.1.117). Catalysed by 2,3,4,5-tetrahydropyridine-2,6-dicarboxylate N-succinyltransferase: dapD (SFHH103_00068).
6. N-Succinyl-2-L-amino-6-oxoheptanedioate <=> N-Succinyl-LL-2,6-diaminoheptanedioate. N-Succinyl-LL-2,6-diaminoheptanedioate + 2-Oxoglutarate <=> N-Succinyl-2-L-amino-6-oxoheptanedioate + L-Glutamate (R04475, EC 2.6.1.17). Catalysed by acetylornithine/N-succinyldiaminopimelate aminotransferase: argD (SFHH103_00172).
7. N-Succinyl-LL-2,6-diaminoheptanedioate <=> LL-2,6-Diaminoheptanedioate. N-Succinyl-LL-2,6-diaminoheptanedioate + H2O <=> Succinate + LL-2,6-Diaminoheptanedioate (R02734, EC 3.5.1.18). Catalysed by succinyl-diaminopimelate desuccinylase: dapE (SFHH103_00061).
8. LL-2,6-Diaminoheptanedioate <=> meso-2,6-Diaminoheptanedioate (R02735, EC 5.1.1.7). Catalysed by diaminopimelate epimerase: dapF (SFHH103_03250).
9. meso-2,6-Diaminoheptanedioate <=> L-Lysine. meso-2,6-Diaminoheptanedioate <=> L-Lysine + CO2 (R00451, EC 4.1.1.20). Catalysed by diaminopimelate decarboxylase: lysA (SFHH103_02621), SFHH103_04076.

[Leucine degradation, leucine => acetoacetate + acetyl-CoA (module M00036, complete in this genome)]
1. L-Leucine <=> 4-Methyl-2-oxopentanoate. L-Leucine + 2-Oxoglutarate <=> 4-Methyl-2-oxopentanoate + L-Glutamate (R01090, EC 2.6.1.42). Catalysed by branched-chain amino acid aminotransferase: ilve1, ilve3.
2. 4-Methyl-2-oxopentanoate + Enzyme N6-(lipoyl)lysine => [Dihydrolipoyllysine-residue (2-methylpropanoyl)transferase] S-(3-methylbutanoyl)dihydrolipoyllysine. 4-Methyl-2-oxopentanoate + Thiamin diphosphate <=> 3-Methyl-1-hydroxybutyl-ThPP + CO2 (R07601, EC 1.2.4.4). Catalysed by 2-oxoisovalerate dehydrogenase E1 component subunit alpha: bkdA1 (SFHH103_02998); 2-oxoisovalerate dehydrogenase E1 component subunit beta: SFHH103_02999; 2-oxoisovalerate dehydrogenase E1 component: pdh (SFHH103_06013). Then: 3-Methyl-1-hydroxybutyl-ThPP + Enzyme N6-(lipoyl)lysine <=> [Dihydrolipoyllysine-residue (2-methylpropanoyl)transferase] S-(3-methylbutanoyl)dihydrolipoyllysine + Thiamin diphosphate (R07602, EC 1.2.4.4). Catalysed by 2-oxoisovalerate dehydrogenase E1 component subunit alpha: bkdA1; 2-oxoisovalerate dehydrogenase E1 component subunit beta: SFHH103_02999; 2-oxoisovalerate dehydrogenase E1 component: pdh.
3. [Dihydrolipoyllysine-residue (2-methylpropanoyl)transferase] S-(3-methylbutanoyl)dihydrolipoyllysine <=> 3-Methylbutanoyl-CoA + Enzyme N6-(dihydrolipoyl)lysine. 3-Methylbutanoyl-CoA + Enzyme N6-(dihydrolipoyl)lysine <=> CoA + [Dihydrolipoyllysine-residue (2-methylpropanoyl)transferase] S-(3-methylbutanoyl)dihydrolipoyllysine (R04097, EC 2.3.1.168). Catalysed by 2-oxoisovalerate dehydrogenase E2 component (dihydrolipoyl transacylase): bkdB (SFHH103_03000).
4. Enzyme N6-(dihydrolipoyl)lysine <=> Enzyme N6-(lipoyl)lysine. Reaction R07618 (lpda1, lpdA2, lpda3), as in step 6 of module M00009.
5. From the product of step 3: 3-Methylbutanoyl-CoA <=> 3-Methylcrotonyl-CoA. 3-Methylbutanoyl-CoA + FAD <=> 3-Methylcrotonyl-CoA + FADH2 (R04095, EC 1.3.8.4, 1.3.8.7). Catalysed by acyl-CoA dehydrogenase: SFHH103_02055, SFHH103_02516; isovaleryl-CoA dehydrogenase: ivd (SFHH103_05995).
6. 3-Methylcrotonyl-CoA <=> 3-Methylglutaconyl-CoA. ATP + 3-Methylcrotonyl-CoA + HCO3- <=> ADP + Orthophosphate + 3-Methylglutaconyl-CoA (R04138, EC 6.4.1.4). Catalysed by 3-methylcrotonyl-CoA carboxylase alpha subunit: mccA (SFHH103_05992); 3-methylcrotonyl-CoA carboxylase beta subunit: mccB (SFHH103_05994).
7. 3-Methylglutaconyl-CoA <=> (S)-3-Hydroxy-3-methylglutaryl-CoA. (S)-3-Hydroxy-3-methylglutaryl-CoA <=> 3-Methylglutaconyl-CoA + H2O (R02085, EC 4.2.1.18). Catalysed by methylglutaconyl-CoA hydratase: SFHH103_05990.
8. (S)-3-Hydroxy-3-methylglutaryl-CoA <=> Acetoacetate. (S)-3-Hydroxy-3-methylglutaryl-CoA <=> Acetyl-CoA + Acetoacetate (R01360, EC 4.1.3.4). Catalysed by hydroxymethylglutaryl-CoA lyase: hmgL (SFHH103_05991).

[Deoxyribonucleotide biosynthesis, ADP/GDP/CDP/UDP => dATP/dGTP/dCTP/dUTP (module M00053, complete in this genome)]
1. ADP <=> dADP. dADP + Thioredoxin disulfide + H2O <=> Thioredoxin + ADP (R02017, EC 1.17.4.1). Catalysed by ribonucleoside-diphosphate reductase alpha chain: nrdJ (SFHH103_01449), nrdE (SFHH103_06725); ribonucleoside-diphosphate reductase beta chain: nrdF (SFHH103_06724).
2. dADP <=> dATP. ATP + dADP <=> ADP + dATP (R01137, EC 2.7.4.6). Catalysed by nucleoside-diphosphate kinase: ndk (SFHH103_00842).
3. New starting compound: GDP <=> dGDP. dGDP + Thioredoxin disulfide + H2O <=> GDP + Thioredoxin (R02019, EC 1.17.4.1). Catalysed by ribonucleoside-diphosphate reductase alpha chain: nrdJ, nrdE; ribonucleoside-diphosphate reductase beta chain: nrdF.
4. dGDP <=> dGTP. ATP + dGDP <=> ADP + dGTP (R01857, EC 2.7.4.6). Catalysed by nucleoside-diphosphate kinase: ndk.
5. New starting compound: CDP <=> dCDP. dCDP + Thioredoxin disulfide + H2O <=> Thioredoxin + CDP (R02024, EC 1.17.4.1). Catalysed by ribonucleoside-diphosphate reductase alpha chain: nrdJ, nrdE; ribonucleoside-diphosphate reductase beta chain: nrdF.
6. dCDP <=> dCTP. ATP + dCDP <=> ADP + dCTP (R02326, EC 2.7.4.6). Catalysed by nucleoside-diphosphate kinase: ndk.
7. New starting compound: UDP <=> dUDP. dUDP + Thioredoxin disulfide + H2O <=> Thioredoxin + UDP (R02018, EC 1.17.4.1). Catalysed by ribonucleoside-diphosphate reductase alpha chain: nrdJ, nrdE; ribonucleoside-diphosphate reductase beta chain: nrdF.
8. dUDP <=> dUTP. ATP + dUDP <=> ADP + dUTP (R02331, EC 2.7.4.6). Catalysed by nucleoside-diphosphate kinase: ndk.

[Gluconeogenesis, oxaloacetate => fructose-6P (module M00003, complete in this genome)]
1. Oxaloacetate <=> Phosphoenolpyruvate. ATP + Oxaloacetate <=> ADP + Phosphoenolpyruvate + CO2 (R00341, EC 4.1.1.49). Catalysed by phosphoenolpyruvate carboxykinase (ATP): pckA (SFHH103_03543).
2. Phosphoenolpyruvate <=> 2-Phospho-D-glycerate. 2-Phospho-D-glycerate <=> Phosphoenolpyruvate + H2O (R00658, EC 4.2.1.11). Catalysed by enolase 1/2/3: eno (SFHH103_01166).
3. 2-Phospho-D-glycerate <=> 3-Phospho-D-glycerate (R01518, EC 5.4.2.11). Catalysed by 2,3-bisphosphoglycerate-dependent phosphoglycerate mutase: gpm (SFHH103_03661).
4. 3-Phospho-D-glycerate <=> 3-Phospho-D-glyceroyl phosphate. Reaction R01512 (pgk), as in step 2 of module M00165.
5. 3-Phospho-D-glyceroyl phosphate <=> D-Glyceraldehyde 3-phosphate. Reaction R01061 (SFHH103_02819), as in step 3 of module M00165.
6. D-Glyceraldehyde 3-phosphate <=> Glycerone phosphate. Reaction R01015 (tpiA), as in step 4 of module M00165.
7. Glycerone phosphate + D-Glyceraldehyde 3-phosphate <=> D-Fructose 1,6-bisphosphate. Reaction R01068 (fbaB, fda, cbbA), as in step 5 of module M00165.
8. D-Fructose 1,6-bisphosphate <=> D-Fructose 6-phosphate. Reaction R00762 (cbbF), as in step 6 of module M00165.

[Benzoate degradation, benzoate => catechol / methylbenzoate => methylcatechol (module M00551, complete in this genome)]
1. Benzoate <=> (1R,6S)-1,6-Dihydroxycyclohexa-2,4-diene-1-carboxylate. Benzoate + NADH + H+ + Oxygen <=> (1R,6S)-1,6-Dihydroxycyclohexa-2,4-diene-1-carboxylate + NAD+ (R05621, EC 1.14.12.10). Catalysed by benzoate/toluate 1,2-dioxygenase subunit alpha: SFHH103_03578; benzoate/toluate 1,2-dioxygenase subunit beta: SFHH103_03579; benzoate/toluate 1,2-dioxygenase reductase component: SFHH103_03580.
2. (1R,6S)-1,6-Dihydroxycyclohexa-2,4-diene-1-carboxylate <=> Catechol. (1R,6S)-1,6-Dihydroxycyclohexa-2,4-diene-1-carboxylate + NAD+ <=> Catechol + NADH + CO2 + H+ (R00813, EC 1.3.1.25). Catalysed by dihydroxycyclohexadiene carboxylate dehydrogenase: SFHH103_03581.
3. New starting compound: Toluate <=> cis-1,2-Dihydroxy-4-methylcyclohexa-3,5-diene-1-carboxylate. Toluate + Oxygen + NADH + H+ <=> cis-1,2-Dihydroxy-4-methylcyclohexa-3,5-diene-1-carboxylate + NAD+ (R05290, EC 1.14.12.-). Catalysed by benzoate/toluate 1,2-dioxygenase subunit alpha: SFHH103_03578; benzoate/toluate 1,2-dioxygenase subunit beta: SFHH103_03579; benzoate/toluate 1,2-dioxygenase reductase component: SFHH103_03580.
4. cis-1,2-Dihydroxy-4-methylcyclohexa-3,5-diene-1-carboxylate <=> 4-Methylcatechol. cis-1,2-Dihydroxy-4-methylcyclohexa-3,5-diene-1-carboxylate + NAD+ <=> 4-Methylcatechol + CO2 + NADH + H+ (R05292, EC 1.3.1.67). Catalysed by dihydroxycyclohexadiene carboxylate dehydrogenase: SFHH103_03581.
5. New starting compound: o-Toluate <=> 1,2-Dihydroxy-6-methylcyclohexa-3,5-dienecarboxylate. o-Toluate + Oxygen + NADH + H+ <=> 1,2-Dihydroxy-6-methylcyclohexa-3,5-dienecarboxylate + NAD+ (R05428, EC 1.14.12.-). Catalysed by benzoate/toluate 1,2-dioxygenase subunit alpha: SFHH103_03578; benzoate/toluate 1,2-dioxygenase subunit beta: SFHH103_03579; benzoate/toluate 1,2-dioxygenase reductase component: SFHH103_03580.
6. 1,2-Dihydroxy-6-methylcyclohexa-3,5-dienecarboxylate <=> 2,3-Dihydroxytoluene. 1,2-Dihydroxy-6-methylcyclohexa-3,5-dienecarboxylate + NAD+ <=> 2,3-Dihydroxytoluene + NADH + CO2 + H+ (R05314, EC 1.3.1.68). Catalysed by dihydroxycyclohexadiene carboxylate dehydrogenase: SFHH103_03581.
7. New starting compound: m-Methylbenzoate <=> 1,6-Dihydroxy-5-methylcyclohexa-2,4-dienecarboxylate. m-Methylbenzoate + NADH + Oxygen + H+ <=> 1,6-Dihydroxy-5-methylcyclohexa-2,4-dienecarboxylate + NAD+ (R05665, EC 1.14.12.-). Catalysed by benzoate/toluate 1,2-dioxygenase subunit alpha: SFHH103_03578; benzoate/toluate 1,2-dioxygenase subunit beta: SFHH103_03579; benzoate/toluate 1,2-dioxygenase reductase component: SFHH103_03580.
8. 1,6-Dihydroxy-5-methylcyclohexa-2,4-dienecarboxylate <=> 2,3-Dihydroxytoluene. 1,6-Dihydroxy-5-methylcyclohexa-2,4-dienecarboxylate + NAD+ <=> 2,3-Dihydroxytoluene + CO2 + NADH + H+ (R05309, EC 1.3.1.-). Catalysed by dihydroxycyclohexadiene carboxylate dehydrogenase: SFHH103_03581.

[PreQ1 biosynthesis, GTP => 7-Aminomethyl-7-deazaguanine (module M00988, complete in this genome)]
1. GTP <=> Formamidopyrimidine nucleoside triphosphate. GTP + H2O <=> Formamidopyrimidine nucleoside triphosphate (R00428, EC 3.5.4.16). Catalysed by GTP cyclohydrolase IA: folE (SFHH103_01142).
2. Formamidopyrimidine nucleoside triphosphate <=> 2,5-Diaminopyrimidine nucleoside triphosphate. Formamidopyrimidine nucleoside triphosphate + H2O <=> 2,5-Diaminopyrimidine nucleoside triphosphate + Formate (R05046, EC 3.5.4.16). Catalysed by GTP cyclohydrolase IA: folE.
3. 2,5-Diaminopyrimidine nucleoside triphosphate <=> 2,5-Diamino-6-(5'-triphosphoryl-3',4'-trihydroxy-2'-oxopentyl)-amino-4-oxopyrimidine (R05048, EC 3.5.4.16). Catalysed by GTP cyclohydrolase IA: folE.
4. 2,5-Diamino-6-(5'-triphosphoryl-3',4'-trihydroxy-2'-oxopentyl)-amino-4-oxopyrimidine <=> 7,8-Dihydroneopterin 3'-triphosphate. 7,8-Dihydroneopterin 3'-triphosphate + H2O <=> 2,5-Diamino-6-(5'-triphosphoryl-3',4'-trihydroxy-2'-oxopentyl)-amino-4-oxopyrimidine (R04639, EC 3.5.4.16). Catalysed by GTP cyclohydrolase IA: folE.
5. 7,8-Dihydroneopterin 3'-triphosphate <=> 6-Carboxy-5,6,7,8-tetrahydropterin. 7,8-Dihydroneopterin 3'-triphosphate + H2O <=> 6-Carboxy-5,6,7,8-tetrahydropterin + Acetaldehyde + Triphosphate (R09959, EC 4.1.2.50). Catalysed by 6-pyruvoyltetrahydropterin/6-carboxytetrahydropterin synthase: exsC (SfHH103_09020).
6. 6-Carboxy-5,6,7,8-tetrahydropterin <=> 7-Carboxy-7-carbaguanine. 6-Carboxy-5,6,7,8-tetrahydropterin <=> 7-Carboxy-7-carbaguanine + Ammonia (R10002, EC 4.3.99.3). Catalysed by 7-carboxy-7-deazaguanine synthase: exsD (SFHH103_05393).
7. 7-Carboxy-7-carbaguanine <=> 7-Cyano-7-carbaguanine. 2 ATP + Ammonia + 7-Carboxy-7-carbaguanine <=> 2 AMP + 2 Diphosphate + 7-Cyano-7-carbaguanine (R09978, EC 6.3.4.20). Catalysed by 7-cyano-7-deazaguanine synthase: exsB (SFHH103_05392).
8. 7-Cyano-7-carbaguanine <=> 7-Aminomethyl-7-carbaguanine. 7-Aminomethyl-7-carbaguanine + 2 NADP+ <=> 7-Cyano-7-carbaguanine + 2 NADPH + 2 H+ (R07605, EC 1.7.1.13). Catalysed by 7-cyano-7-deazaguanine reductase: SFHH103_02220.

[Shikimate pathway, phosphoenolpyruvate + erythrose-4P => chorismate (module M00022, complete in this genome)]
1. Phosphoenolpyruvate + D-Erythrose 4-phosphate <=> 2-Dehydro-3-deoxy-D-arabino-heptonate 7-phosphate. Phosphoenolpyruvate + D-Erythrose 4-phosphate + H2O <=> 2-Dehydro-3-deoxy-D-arabino-heptonate 7-phosphate + Orthophosphate (R01826, EC 2.5.1.54). Catalysed by 3-deoxy-7-phosphoheptulonate synthase: dhs (SFHH103_01580), SFHH103_06731.
2. 2-Dehydro-3-deoxy-D-arabino-heptonate 7-phosphate <=> 3-Dehydroquinate. 2-Dehydro-3-deoxy-D-arabino-heptonate 7-phosphate <=> 3-Dehydroquinate + Orthophosphate (R03083, EC 4.2.3.4). Catalysed by 3-dehydroquinate synthase: aroB (SFHH103_02646).
3. 3-Dehydroquinate <=> 3-Dehydroshikimate. 3-Dehydroquinate <=> 3-Dehydroshikimate + H2O (R03084, EC 4.2.1.10). Catalysed by 3-dehydroquinate dehydratase II: aroQ (SFHH103_01045).
4. 3-Dehydroshikimate <=> Shikimate. Shikimate + NADP+ <=> 3-Dehydroshikimate + NADPH + H+ (R02413, EC 1.1.1.25). Catalysed by shikimate dehydrogenase: aroE (SFHH103_03501).
5. Shikimate <=> Shikimate 3-phosphate. ATP + Shikimate <=> ADP + Shikimate 3-phosphate (R02412, EC 2.7.1.71). Catalysed by shikimate kinase: aroK (SFHH103_02647).
6. Shikimate 3-phosphate <=> 5-O-(1-Carboxyvinyl)-3-phosphoshikimate. Phosphoenolpyruvate + Shikimate 3-phosphate <=> Orthophosphate + 5-O-(1-Carboxyvinyl)-3-phosphoshikimate (R03460, EC 2.5.1.19). Catalysed by 3-phosphoshikimate 1-carboxyvinyltransferase: aroA (SFHH103_03818).
7. 5-O-(1-Carboxyvinyl)-3-phosphoshikimate <=> Chorismate. 5-O-(1-Carboxyvinyl)-3-phosphoshikimate <=> Chorismate + Orthophosphate (R01714, EC 4.2.3.5). Catalysed by chorismate synthase: aroC (SFHH103_00578).

[Glyoxylate cycle (module M00012, complete in this genome)]
1. Acetyl-CoA + Oxaloacetate <=> Citrate. Reaction R00351 (gltA, SFHH103_05136), as in step 1 of module M00009.
2. Citrate <=> cis-Aconitate. Reaction R01325 (acnA), as in step 2 of module M00009.
3. cis-Aconitate <=> Isocitrate. Reaction R01900 (acnA), as in step 2 of module M00009.
4. Isocitrate <=> Glyoxylate. Isocitrate <=> Succinate + Glyoxylate (R00479, EC 4.1.3.1). Catalysed by isocitrate/methylisocitrate lyase: SFHH103_01334.
5. Acetyl-CoA + Glyoxylate <=> (S)-Malate. (S)-Malate + CoA <=> Acetyl-CoA + H2O + Glyoxylate (R00472, EC 2.3.3.9). Catalysed by malate synthase: glcB (SFHH103_03559). Alternatively: L-Malyl-CoA <=> Acetyl-CoA + Glyoxylate (R00473, EC 4.1.3.24). Catalysed by malyl-CoA/(S)-citramalyl-CoA lyase: cite1 (SFHH103_02474). Then: L-Malyl-CoA + H2O <=> (S)-Malate + CoA (R10612). No gene is listed for this reaction.
6. (S)-Malate <=> Oxaloacetate. Reaction R00342 (mdh), as in step 10 of module M00009.

[UDP-MurNAc biosynthesis, Fru-6P => UDP-MurNAc (module M00995, complete in this genome)]
1. D-Fructose 6-phosphate <=> D-Glucosamine 6-phosphate. L-Glutamine + D-Fructose 6-phosphate <=> L-Glutamate + D-Glucosamine 6-phosphate (R00768, EC 2.6.1.16). Catalysed by glutamine---fructose-6-phosphate transaminase (isomerizing): glmS (SFHH103_01359), SFHH103_03708.
2. D-Glucosamine 6-phosphate <=> alpha-D-Glucosamine 1-phosphate. alpha-D-Glucosamine 1-phosphate <=> D-Glucosamine 6-phosphate (R02060, EC 5.4.2.10). Catalysed by phosphoglucosamine mutase: glmM (SFHH103_02787).
3. alpha-D-Glucosamine 1-phosphate <=> N-Acetyl-alpha-D-glucosamine 1-phosphate. Acetyl-CoA + alpha-D-Glucosamine 1-phosphate <=> CoA + N-Acetyl-alpha-D-glucosamine 1-phosphate (R05332, EC 2.3.1.157). Catalysed by bifunctional UDP-N-acetylglucosamine pyrophosphorylase / glucosamine-1-phosphate N-acetyltransferase: glmU (SFHH103_01358).
4. N-Acetyl-alpha-D-glucosamine 1-phosphate <=> UDP-N-acetyl-alpha-D-glucosamine. UTP + N-Acetyl-alpha-D-glucosamine 1-phosphate <=> Diphosphate + UDP-N-acetyl-alpha-D-glucosamine (R00416, EC 2.7.7.23). Catalysed by bifunctional UDP-N-acetylglucosamine pyrophosphorylase / glucosamine-1-phosphate N-acetyltransferase: glmU.
5. UDP-N-acetyl-alpha-D-glucosamine <=> UDP-N-acetyl-3-(1-carboxyvinyl)-D-glucosamine. Phosphoenolpyruvate + UDP-N-acetyl-alpha-D-glucosamine <=> UDP-N-acetyl-3-(1-carboxyvinyl)-D-glucosamine + Orthophosphate (R00660, EC 2.5.1.7). Catalysed by UDP-N-acetylglucosamine 1-carboxyvinyltransferase: murA (SFHH103_00260).
6. UDP-N-acetyl-3-(1-carboxyvinyl)-D-glucosamine <=> UDP-N-acetylmuramate. UDP-N-acetylmuramate + NAD+ <=> UDP-N-acetyl-3-(1-carboxyvinyl)-D-glucosamine + NADH + H+ (R03191, EC 1.3.1.98). Catalysed by UDP-N-acetylmuramate dehydrogenase: murB (SFHH103_02004). Alternatively: UDP-N-acetylmuramate + NADP+ <=> UDP-N-acetyl-3-(1-carboxyvinyl)-D-glucosamine + NADPH + H+ (R03192, EC 1.3.1.98). Catalysed by UDP-N-acetylmuramate dehydrogenase: murB.

[Tryptophan biosynthesis, chorismate => tryptophan (module M00023, complete in this genome)]
1. Chorismate <=> Anthranilate. Chorismate + Ammonia <=> Anthranilate + Pyruvate + H2O (R00985, EC 4.1.3.27). Catalysed by anthranilate synthase: trpE (SFHH103_02222). Alternatively: Chorismate + L-Glutamine <=> Anthranilate + Pyruvate + L-Glutamate (R00986, EC 4.1.3.27). Catalysed by anthranilate synthase: trpE.
2. Anthranilate <=> N-(5-Phospho-D-ribosyl)anthranilate. N-(5-Phospho-D-ribosyl)anthranilate + Diphosphate <=> Anthranilate + 5-Phospho-alpha-D-ribose 1-diphosphate (R01073, EC 2.4.2.18). Catalysed by anthranilate phosphoribosyltransferase: trpD (SFHH103_01355).
3. N-(5-Phospho-D-ribosyl)anthranilate <=> 1-(2-Carboxyphenylamino)-1-deoxy-D-ribulose 5-phosphate (R03509, EC 5.3.1.24). Catalysed by phosphoribosylanthranilate isomerase: trpF (SFHH103_03526).
4. 1-(2-Carboxyphenylamino)-1-deoxy-D-ribulose 5-phosphate <=> Indoleglycerol phosphate. 1-(2-Carboxyphenylamino)-1-deoxy-D-ribulose 5-phosphate <=> Indoleglycerol phosphate + CO2 + H2O (R03508, EC 4.1.1.48). Catalysed by indole-3-glycerol phosphate synthase: trpC (SFHH103_01354).
5. Indoleglycerol phosphate <=> L-Tryptophan. L-Serine + Indoleglycerol phosphate <=> L-Tryptophan + D-Glyceraldehyde 3-phosphate + H2O (R02722, EC 4.2.1.20). Catalysed by tryptophan synthase alpha chain: trpA (SFHH103_03528); tryptophan synthase beta chain: trpB (SFHH103_03527).

[Ornithine biosynthesis, glutamate => ornithine (module M00028, complete in this genome)]
1. L-Glutamate <=> N-Acetyl-L-glutamate. Acetyl-CoA + L-Glutamate <=> CoA + N-Acetyl-L-glutamate (R00259, EC 2.3.1.1). Catalysed by glutamate N-acetyltransferase / amino-acid N-acetyltransferase: argJ (SFHH103_02598).
2. N-Acetyl-L-glutamate <=> N-Acetyl-L-glutamate 5-phosphate. ATP + N-Acetyl-L-glutamate <=> ADP + N-Acetyl-L-glutamate 5-phosphate (R02649, EC 2.7.2.8). Catalysed by acetylglutamate kinase: argB (SFHH103_00075).
3. N-Acetyl-L-glutamate 5-phosphate <=> N-Acetyl-L-glutamate 5-semialdehyde. N-Acetyl-L-glutamate 5-semialdehyde + Orthophosphate + NADP+ <=> N-Acetyl-L-glutamate 5-phosphate + NADPH + H+ (R03443, EC 1.2.1.38). Catalysed by N-acetyl-gamma-glutamyl-phosphate reductase: argC (SFHH103_00957).
4. N-Acetyl-L-glutamate 5-semialdehyde <=> N-Acetylornithine. N-Acetylornithine + 2-Oxoglutarate <=> N-Acetyl-L-glutamate 5-semialdehyde + L-Glutamate (R02283, EC 2.6.1.11). Catalysed by acetylornithine/N-succinyldiaminopimelate aminotransferase: argD.
5. N-Acetylornithine <=> L-Ornithine. N-Acetylornithine + H2O <=> Acetate + L-Ornithine (R00669, EC 3.5.1.16). Catalysed by acetylornithine deacetylase: argE (SFHH103_06179). Alternatively: N-Acetylornithine + L-Glutamate <=> L-Ornithine + N-Acetyl-L-glutamate (R02282, EC 2.3.1.35). Catalysed by glutamate N-acetyltransferase / amino-acid N-acetyltransferase: argJ.

[Pyrimidine degradation, uracil => beta-alanine, thymine => 3-aminoisobutanoate (module M00046, complete in this genome)]
1. Uracil <=> 5,6-Dihydrouracil. 5,6-Dihydrouracil + NAD+ <=> Uracil + NADH + H+ (R00977, EC 1.3.1.1). Catalysed by dihydropyrimidine dehydrogenase (NAD+) subunit PreT: SFHH103_02341; dihydropyrimidine dehydrogenase (NAD+) subunit PreA: SFHH103_02342.
2. 5,6-Dihydrouracil <=> 3-Ureidopropionate. 5,6-Dihydrouracil + H2O <=> 3-Ureidopropionate (R02269, EC 3.5.2.2). Catalysed by dihydropyrimidinase: dht (SFHH103_02348).
3. 3-Ureidopropionate <=> beta-Alanine. 3-Ureidopropionate + H2O <=> beta-Alanine + CO2 + Ammonia (R00905, EC 3.5.1.6). Catalysed by beta-ureidopropionase / N-carbamoyl-L-amino-acid hydrolase: amaB (SFHH103_01779), SFHH103_02347.
4. New starting compound: Thymine <=> (R)-5,6-Dihydrothymine. (R)-5,6-Dihydrothymine + NAD+ <=> Thymine + NADH + H+ (R11026, EC 1.3.1.1). Catalysed by dihydropyrimidine dehydrogenase (NAD+) subunit PreT: SFHH103_02341; dihydropyrimidine dehydrogenase (NAD+) subunit PreA: SFHH103_02342.
5. (R)-5,6-Dihydrothymine <=> (R)-3-Ureidoisobutyrate. (R)-5,6-Dihydrothymine + H2O <=> (R)-3-Ureidoisobutyrate (R03055, EC 3.5.2.2). Catalysed by dihydropyrimidinase: dht.
6. (R)-3-Ureidoisobutyrate <=> (R)-3-Amino-2-methylpropanoate. (R)-3-Ureidoisobutyrate + H2O <=> (R)-3-Amino-2-methylpropanoate + CO2 + Ammonia (R04666, EC 3.5.1.6). Catalysed by beta-ureidopropionase / N-carbamoyl-L-amino-acid hydrolase: amaB, SFHH103_02347.

[Threonine biosynthesis, aspartate => homoserine => threonine (module M00018, complete in this genome)]
1. L-Aspartate <=> 4-Phospho-L-aspartate. Reaction R00480 (lysC), as in step 1 of module M00016.
2. 4-Phospho-L-aspartate <=> L-Aspartate 4-semialdehyde. Reaction R02291 (SFHH103_03469), as in step 2 of module M00016.
3. L-Aspartate 4-semialdehyde <=> L-Homoserine. L-Homoserine + NAD+ <=> L-Aspartate 4-semialdehyde + NADH + H+ (R01773, EC 1.1.1.3). Catalysed by homoserine dehydrogenase: thrA (SFHH103_01301), hom (SFHH103_06563). Alternatively: L-Homoserine + NADP+ <=> L-Aspartate 4-semialdehyde + NADPH + H+ (R01775, EC 1.1.1.3). Catalysed by homoserine dehydrogenase: thrA, hom.
4. L-Homoserine <=> O-Phospho-L-homoserine. ATP + L-Homoserine <=> ADP + O-Phospho-L-homoserine (R01771, EC 2.7.1.39). Catalysed by homoserine kinase type II: thrB (SFHH103_00590), thrB (SFHH103_06566).
5. O-Phospho-L-homoserine <=> L-Threonine. O-Phospho-L-homoserine + H2O <=> L-Threonine + Orthophosphate (R01466, EC 4.2.3.1). Catalysed by threonine synthase: thrC (SFHH103_00598).

[Trehalose biosynthesis, D-glucose-1P => trehalose (module M00565, complete in this genome)]
1. D-Glucose 1-phosphate <=> ADP-glucose. ATP + D-Glucose 1-phosphate <=> Diphosphate + ADP-glucose (R00948, EC 2.7.7.27). Catalysed by glucose-1-phosphate adenylyltransferase: glgC (SFHH103_02903).
2. ADP-glucose <=> Amylose. ADP-glucose + Amylose <=> ADP + Amylose (R02421, EC 2.4.1.21). Catalysed by starch synthase: glga3 (SFHH103_02904), glgA (SFHH103_06056).
3. Amylose <=> Starch (R02110, EC 2.4.1.18). Catalysed by 1,4-alpha-glucan branching enzyme: glgB (SFHH103_02902).
4. Starch <=> Maltodextrin. Starch + n H2O <=> (n+1) Maltodextrin (R11261, EC 3.2.1.68). Catalysed by isoamylase: glgX (SFHH103_06043).
5. Maltodextrin <=> 1-alpha-D-[(1->4)-alpha-D-Glucosyl](n-1)-alpha-D-glucopyranoside (R01824, EC 5.4.99.15). Catalysed by (1->4)-alpha-D-glucan 1-alpha-D-glucosylmutase: treY (SFHH103_05482).
6. 1-alpha-D-[(1->4)-alpha-D-Glucosyl](n-1)-alpha-D-glucopyranoside <=> alpha,alpha-Trehalose. 1-alpha-D-[(1->4)-alpha-D-Glucosyl](n-1)-alpha-D-glucopyranoside + H2O <=> alpha,alpha-Trehalose + Maltodextrin (R11256, EC 3.2.1.141). Catalysed by maltooligosyltrehalose trehalohydrolase: SFHH103_06044.

[Pyrimidine deoxyribonucleotide biosynthesis, UDP => dTTP (module M00938, complete in this genome)]
1. UDP <=> dUDP. Reaction R02018 (nrdJ, nrdE, nrdF), as in step 7 of module M00053.
2. dUDP <=> dUTP. Reaction R02331 (ndk), as in step 8 of module M00053.
3. dUTP <=> dUMP. dUTP + H2O <=> dUMP + Diphosphate (R02100, EC 3.6.1.23). Catalysed by dUTP diphosphatase: dut (SFHH103_03943).
4. dUMP <=> dTMP. dUMP + 5,10-Methylenetetrahydrofolate <=> Dihydrofolate + dTMP (R02101, EC 2.1.1.45). Catalysed by thymidylate synthase: thyA (SFHH103_01965).
5. dTMP <=> dTDP. ATP + dTMP <=> ADP + dTDP (R02094, EC 2.7.4.9). Catalysed by dTMP kinase: tmk (SFHH103_01494).
6. dTDP <=> dTTP. ATP + dTDP <=> ADP + dTTP (R02093, EC 2.7.4.6). Catalysed by nucleoside-diphosphate kinase: ndk.

[Betaine degradation, bacteria, betaine => pyruvate (module M00975, complete in this genome)]
1. Betaine <=> N,N-Dimethylglycine. Betaine + NADH + H+ + Oxygen <=> N,N-Dimethylglycine + NAD+ + Formaldehyde + H2O (R13016, EC 1.14.13.251). Catalysed by glycine betaine monooxygenase A: SFHH103_00550, SFHH103_02484; glycine betaine monooxygenase B: SFHH103_00551, SFHH103_02483.
2. N,N-Dimethylglycine <=> Sarcosine. N,N-Dimethylglycine + Tetrahydrofolate + Electron-transferring flavoprotein <=> Sarcosine + 5,10-Methylenetetrahydrofolate + Reduced electron-transferring flavoprotein (R01565, EC 1.5.8.4). Catalysed by dimethylglycine dehydrogenase: SFHH103_02078.
3. Sarcosine <=> Glycine. Sarcosine + H2O + Oxygen <=> Glycine + Formaldehyde + Hydrogen peroxide (R00610, EC 1.5.3.1). Catalysed by sarcosine oxidase, subunit alpha: soxA1 (SFHH103_02910); sarcosine oxidase, subunit beta: soxB1 (SFHH103_02912); sarcosine oxidase, subunit delta: soxD1 (SFHH103_02911); sarcosine oxidase, subunit gamma: soxG1 (SFHH103_02909). Alternatively: Sarcosine + Tetrahydrofolate + Oxygen <=> Glycine + 5,10-Methylenetetrahydrofolate + Hydrogen peroxide (R12967, EC 1.5.3.24). Catalysed by sarcosine oxidase, subunit alpha: soxA1; sarcosine oxidase, subunit beta: soxB1; sarcosine oxidase, subunit delta: soxD1; sarcosine oxidase, subunit gamma: soxG1.
4. Glycine <=> L-Serine. 5,10-Methylenetetrahydrofolate + Glycine + H2O <=> Tetrahydrofolate + L-Serine (R00945, EC 2.1.2.1). Catalysed by glycine hydroxymethyltransferase: glyA (SFHH103_00889).
5. L-Serine <=> Pyruvate. L-Serine <=> Pyruvate + Ammonia (R00220, EC 4.3.1.17, 4.3.1.19). Catalysed by L-serine dehydratase: sdaA (SFHH103_01129); threonine dehydratase: ilvA2 (SFHH103_01380), ilvA (SFHH103_02498), SFHH103_02874, ilvA (SFHH103_049155), tdcB (SFHH103_06578), SFHH103_06609; L-serine/L-threonine ammonia-lyase: SFHH103_03609.

[Adenine ribonucleotide degradation, AMP => Urate (module M00958, complete in this genome)]
1. AMP <=> IMP. Reaction R00181. No gene is listed for this step.
2. IMP <=> Inosine. IMP + H2O <=> Inosine + Orthophosphate (R01126, EC 3.1.3.5). Catalysed by 5'/3'-nucleotidase: surE (SFHH103_01255); 5'-nucleotidase / UDP-sugar diphosphatase: SFHH103_02859.
3. From the substrate of step 1: AMP <=> Adenosine. AMP + H2O <=> Adenosine + Orthophosphate (R00183, EC 3.1.3.5). Catalysed by 5'/3'-nucleotidase: surE; 5'-nucleotidase / UDP-sugar diphosphatase: SFHH103_02859.
4. Adenosine <=> Inosine. Adenosine + H2O <=> Inosine + Ammonia (R01560, EC 3.5.4.4). Catalysed by adenosine deaminase: SFHH103_03631; purine-nucleoside/S-methyl-5'-thioadenosine phosphorylase / adenosine deaminase: SFHH103_02161.
5. Inosine <=> Hypoxanthine. Inosine + Orthophosphate <=> Hypoxanthine + alpha-D-Ribose 1-phosphate (R01863, EC 2.4.2.1). Catalysed by purine-nucleoside phosphorylase: deoD (SFHH103_03627); purine-nucleoside/S-methyl-5'-thioadenosine phosphorylase / adenosine deaminase: SFHH103_02161.
6. Hypoxanthine <=> Xanthine. Hypoxanthine + NAD+ + H2O <=> Xanthine + NADH + H+ (R01768, EC 1.17.1.4). Catalysed by xanthine dehydrogenase small subunit: xdhA (SFHH103_02255), xdhA (SFHH103_05784); xanthine dehydrogenase large subunit: xdhB (SFHH103_02256), xdhB (SFHH103_05783).
7. Xanthine <=> Urate. Xanthine + NAD+ + H2O <=> Urate + NADH + H+ (R02103, EC 1.17.1.4). Catalysed by xanthine dehydrogenase small subunit: xdhA; xanthine dehydrogenase large subunit: xdhB.

[Guanine ribonucleotide biosynthesis, IMP => GDP,GTP (module M00050, complete in this genome)]
1. IMP <=> Xanthosine 5'-phosphate. IMP + NAD+ + H2O <=> Xanthosine 5'-phosphate + NADH + H+ (R01130, EC 1.1.1.205). Catalysed by IMP dehydrogenase: guaB (SFHH103_00445).
2. Xanthosine 5'-phosphate <=> GMP. ATP + Xanthosine 5'-phosphate + Ammonia <=> AMP + Diphosphate + GMP (R01230, EC 6.3.5.2). Catalysed by GMP synthase (glutamine-hydrolysing): guaa1 (SFHH103_03229), guaa3 (SFHH103_03885). Alternatively: ATP + Xanthosine 5'-phosphate + L-Glutamine + H2O <=> AMP + Diphosphate + GMP + L-Glutamate (R01231, EC 6.3.5.2). Catalysed by GMP synthase (glutamine-hydrolysing): guaa1, guaa3.
3. GMP <=> GDP. ATP + GMP <=> ADP + GDP (R00332, EC 2.7.4.8). Catalysed by guanylate kinase: gmk (SFHH103_00826).
4. GDP <=> GTP. ATP + GDP <=> ADP + GTP (R00330, EC 2.7.4.6). Catalysed by nucleoside-diphosphate kinase: ndk.

[Pyrimidine ribonucleotide biosynthesis, UMP => UDP/UTP,CDP/CTP (module M00052, complete in this genome)]
1. UMP <=> UDP. ATP + UMP <=> ADP + UDP (R00158, EC 2.7.4.22). Catalysed by uridylate kinase: pyrH (SFHH103_01220).
2. UDP <=> UTP. ATP + UDP <=> ADP + UTP (R00156, EC 2.7.4.6). Catalysed by nucleoside-diphosphate kinase: ndk.
3. UTP <=> CTP. ATP + UTP + Ammonia <=> ADP + Orthophosphate + CTP (R00571, EC 6.3.4.2). Catalysed by CTP synthase: pyrG (SFHH103_01163). Alternatively: ATP + UTP + L-Glutamine + H2O <=> ADP + Orthophosphate + CTP + L-Glutamate (R00573, EC 6.3.4.2). Catalysed by CTP synthase: pyrG.
4. CTP <=> CDP. ATP + CDP <=> ADP + CTP (R00570, EC 2.7.4.6). Catalysed by nucleoside-diphosphate kinase: ndk.

[Tyrosine degradation, tyrosine => homogentisate (module M00044, complete in this genome)]
1. L-Tyrosine <=> 3-(4-Hydroxyphenyl)pyruvate. L-Tyrosine + 2-Oxoglutarate <=> 3-(4-Hydroxyphenyl)pyruvate + L-Glutamate (R00734, EC 2.6.1.1, 2.6.1.57, 2.6.1.9). Catalysed by aspartate aminotransferase: aata1 (SFHH103_02137), aspC (SFHH103_02504), aata3 (SFHH103_03442), SFHH103_03607, aatA (SFHH103_06457), aatA (SFHH103_06781); histidinol-phosphate aminotransferase: hisc1, hisc3, hisc5; aromatic-amino-acid transaminase: SFHH103_03882.
2. 3-(4-Hydroxyphenyl)pyruvate <=> Homogentisate. 3-(4-Hydroxyphenyl)pyruvate + Oxygen <=> Homogentisate + CO2 (R02521, EC 1.13.11.27). Catalysed by 4-hydroxyphenylpyruvate dioxygenase: SFHH103_03009.
3. Homogentisate <=> 4-Maleylacetoacetate. Homogentisate + Oxygen <=> 4-Maleylacetoacetate (R02519, EC 1.13.11.5). Catalysed by homogentisate 1,2-dioxygenase: hmgA (SFHH103_03006).
